Transport in Gardnerella vaginalis JCP7275
Subsystem of 1261057.4 (emmamglass/Gardnerella_Pangenome), a genome-scale metabolic model of Gardnerella vaginalis JCP7275. It holds 44 reactions.
The model file names no subsystems; reactions are grouped by the subsystem or pathway that their identifiers have in BiGG, VMH, KEGG or MetaCyc, so a group may be only a fragment of its pathway.

reaction | equation | compartment | EC | gene rule | PMID
rxn11318 | 4MOP [extracellular] <-> 4MOP [cytosol] | several | - | - | -
Tetrathionate Reductase | Tetrathionate [extracellular] + methymenaquinol 7 [extracellular] <-> methylmenaquinone 7 [cytosol] + 2 H2S2O3 [cytosol] | several | - | - | -
Manganese oxide reductase | Manganese(IV) oxide [extracellular] + 2 H+ [extracellular] + methymenaquinol 7 [extracellular] <-> 2 H2O [cytosol] + Mn2+ [cytosol] + methylmenaquinone 7 [cytosol] | several | - | - | -
manganese transport in via proton symport | Mn2+ [extracellular] + H+ [extracellular] <-> Mn2+ [cytosol] + H+ [cytosol] | several | 2.A.55.-.- | - | -
Fe (III) Reductase (methylmenaquinone 7: 2H per 2 e-) | 2 fe3 [extracellular] + methymenaquinol 7 [extracellular] <-> 2 H+ [cytosol] + 2 Fe2+ [cytosol] + methylmenaquinone 7 [cytosol] | several | - | - | -
Co(III) Reductase: S. oneidensis | methymenaquinol 7 [extracellular] + 2 Co3+ [extracellular] <-> 2 H+ [cytosol] + 2 Co2+ [cytosol] + methylmenaquinone 7 [cytosol] | several | - | - | -
cobalt (Co+2) transport via diffusion (extracellular to periplasm) | Co2+ [extracellular] <-> Co2+ [cytosol] | several | - | - | -
3-Methyl-2-oxopentanoate transport, diffusion, mitochondrial | 3MOP [extracellular] <-> 3MOP [cytosol] | several | - | - | -
Cotransport of L-histidine and H+ | 2 H+ [extracellular] + 2 L-Histidine [extracellular] <-> 2 H+ [cytosol] + 2 L-Histidine [cytosol] | several | - | - | -
rxn11327 | Histidine [extracellular] + H+ [extracellular] <-> H+ [cytosol] + L-Histidine [cytosol] | several | - | - | -
- | Ubiquinone-8 [extracellular] <-> Ubiquinone-8 [cytosol] | several | - | - | -
NADH dehydrogenase (ubiquinone-8 & 3.5 protons) | 10 NADH [cytosol] + 45 H+ [extracellular] + 10 Ubiquinone-8 [extracellular] <-> 10 Ubiquinol-8 [cytosol] + 10 NAD [cytosol] + 35 H+ [cytosol] | several | - | - | -
Intracellular_FADH2_transport | FADH2 [extracellular] <-> FADH2 [cytosol] | several | - | - | -
Ferric Iron Updtake (Oxidizing), Plasma Membrane | O2 [extracellular] + 4 Fe2+ [extracellular] + 4 H+ [extracellular] <-> 2 H2O [cytosol] + 4 fe3 [cytosol] | several | - | - | -
Mitochondrial thiamine pyrophosphate carrier 1 | TPP [extracellular] <-> TPP [cytosol] | several | - | - | -
O2 Transport (Diffusion), Nucleus | O2 [extracellular] <-> O2 [cytosol] | several | - | - | -
sodium proton antiporter (H:NA is 1.5) (periplasm) | 3 H+ [extracellular] + 2 Na+ [extracellular] <-> 3 H+ [cytosol] + 2 Na+ [cytosol] | several | - | - | -
Dipeptide transport (met-ala) | L-met-L-ala [extracellular] <-> L-met-L-ala [cytosol] | several | - | - | -
calcium transport in/out via proton antiporter | Ca2+ [extracellular] + H+ [extracellular] <-> Ca2+ [cytosol] + H+ [cytosol] | several | 2.A.19.-.- | - | -
glycerophoglycerol transport via diffusion (extracellular to periplasm) | Glycerophosphoglycerol [extracellular] <-> Glycerophosphoglycerol [cytosol] | several | - | - | -
magnesium (Mg+2) transport in/out via proton antiport (periplasm) | 2 H+ [extracellular] + Mg [extracellular] <-> 2 H+ [cytosol] + Mg [cytosol] | several | - | - | -
Transport of dethiobiotin, mitochondrial | Dethiobiotin [extracellular] <-> Dethiobiotin [cytosol] | several | - | - | -
electrogenic potassium:proton antiport | 2 H+ [extracellular] + K+ [extracellular] <-> 2 H+ [cytosol] + K+ [cytosol] | several | - | - | -
Squalene-2,3-epoxide endoplamic reticular transport | Squalene 2,3-oxide [extracellular] <-> Squalene 2,3-oxide [cytosol] | several | - | - | -
Trans-Rxnbwi-115637.Ce.Maizeexp.Tyr_Tyr | L-Tyrosine [extracellular] + H+ [extracellular] <-> H+ [cytosol] + L-Tyrosine [cytosol] | several | 2.A.3.1.- | - | -
sodium independent glutamine/arginine exchange | L-Arginine [extracellular] + L-Glutamine [extracellular] <-> L-Arginine [cytosol] + L-Glutamine [cytosol] | several | - | - | -
Cotransport of L-phenylalanine and H+ | 2 L-Phenylalanine [extracellular] + 2 H+ [extracellular] <-> 2 L-Phenylalanine [cytosol] + 2 H+ [cytosol] | several | - | - | -
Trans-Rxnbwi-115637.Ce.Maizeexp.Ile_Ile | H+ [extracellular] + L-Isoleucine [extracellular] <-> H+ [cytosol] + L-Isoleucine [cytosol] | several | - | - | -
Cotransport of L-alanine and H+ | 2 L-Alanine [extracellular] + 2 H+ [extracellular] <-> 2 L-Alanine [cytosol] + 2 H+ [cytosol] | several | - | - | -
Cotransport of L-methionine and H+ | 2 L-Methionine [extracellular] + 2 H+ [extracellular] <-> 2 L-Methionine [cytosol] + 2 H+ [cytosol] | several | - | - | -
L-asparate transport via proton symport (3 H) | L-Aspartate [extracellular] + 3 H+ [extracellular] <-> L-Aspartate [cytosol] + 3 H+ [cytosol] | several | - | - | -
Light_rxn_2 | 3 Phosphate [extracellular] + 3 ADP [cytosol] + 14 H+ [extracellular] <-> 3 H2O [cytosol] + 3 ATP [cytosol] + 11 H+ [cytosol] | several | - | - | -
Trans-Rxnbwi-115637.Ce.Maizeexp.Thr_Thr | H+ [extracellular] + L-Threonine [extracellular] <-> H+ [cytosol] + L-Threonine [cytosol] | several | - | - | -
Cotransport of L-cysteine and H+ | 2 H+ [extracellular] + 2 L-Cysteine [extracellular] <-> 2 H+ [cytosol] + 2 L-Cysteine [cytosol] | several | - | - | -
Trans-Rxnbwi-115637.Ce.Maizeexp.Val_Val | H+ [extracellular] + L-Valine [extracellular] <-> H+ [cytosol] + L-Valine [cytosol] | several | - | - | -
ADP:ATP exchange | Phosphate [extracellular] <-> ATP [cytosol] + ADP [cytosol] + Phosphate [cytosol] | several | - | - | -
Cotransport of L-leucine and H+ | 2 H+ [extracellular] + 2 L-Leucine [extracellular] <-> 2 H+ [cytosol] + 2 L-Leucine [cytosol] | several | - | - | -
Trans-Rxnbwi-115637.Ce.Maizeexp.Asn_Asn | H+ [extracellular] + L-Asparagine [extracellular] <-> H+ [cytosol] + L-Asparagine [cytosol] | several | - | - | -
L-Lysine Transport Out Via Proton Antiport Reversible | L-Lysine [extracellular] + H+ [extracellular] <-> L-Lysine [cytosol] + H+ [cytosol] | several | - | - | -
Trans-Rxnbwi-115637.Ce.Maizeexp.Trp_Trp | L-Tryptophan [extracellular] + H+ [extracellular] <-> L-Tryptophan [cytosol] + H+ [cytosol] | several | 2.A.3.1.- | - | -
Chloride/Proton Antiport | 2 Cl- [extracellular] + H+ [extracellular] <-> H+ [cytosol] + 2 Cl- [cytosol] | several | - | - | -
Cotransport of L-glycine and H+ | 2 Glycine [extracellular] + 2 H+ [extracellular] <-> 2 Glycine [cytosol] + 2 H+ [cytosol] | several | - | - | -
- | L-Glutamate [extracellular] + L-Proline [extracellular] <-> L-Glutamate [cytosol] + L-Proline [cytosol] | several | - | - | -
Cotransport of L-serine and H+ | 2 L-Serine [extracellular] + 2 H+ [extracellular] <-> 2 L-Serine [cytosol] + 2 H+ [cytosol] | several | - | - | -